One subsystem of AGORA2 Helicobacter pylori 83, a genome-scale metabolic model of Helicobacter pylori 83, version 2.01: 25 reactions and 20 genes.
Reactions are grouped by the subsystem they have in other AGORA2 strains.

1. 4-amino-4-deoxychorismate synthase, EC 2.6.1.85
   chorismate + L-glutamine => 4-amino-4-deoxychorismate + L-glutamate  (cytoplasm)
   Genes: 585538.3.1328_21.peg or 585538.3.362_22.peg
   MetaNetX MNXR30623

2. 4-aminobenzoate synthase, EC 4.1.3.38
   4-amino-4-deoxychorismate => 4-Aminobenzoate + H+ + Pyruvate  (cytoplasm)
   Genes: 585538.3.362_22.peg
   MetaNetX MNXR467

3. dihydropteroate synthase, EC 2.5.1.15
   2-Amino-4-hydroxy-6-hydroxymethyl-7,8-dihydropteridine + 4-Aminobenzoate => Dihydropteroate + H2O  (cytoplasm)
   Genes: WP_000601403.1 or HMPREF0462_RS06105 or WP_000570959.1
   MetaNetX MNXR1587

4. dihydrofolate synthase, EC 6.3.2.12
   ATP + Dihydropteroate + L-glutamate => ADP + 7,8-Dihydrofolate + H+ + phosphate  (cytoplasm)
   Genes: 585538.3.1602_11_19.peg
   MetaNetX MNXR32670

5. dihydrofolate reductase, EC 1.5.1.3
   7,8-Dihydrofolate + NADP+ <=> Folate + NADPH  (cytoplasm)
   Genes: HMPREF0462_RS06105
   MetaNetX MNXR2269

6. Dihydrofolate Reductase, EC 1.5.1.3
   7,8-Dihydrofolate + H+ + NADPH <=> NADP+ + 5,6,7,8-Tetrahydrofolate  (cytoplasm)
   Genes: 585538.3.1278_13.peg
   Rhea 15012; KEGG R00939; MetaNetX MNXR97401

7. 5-Formyltetrahydrofolate:L-glutamate N-formiminotransferase
   5-formyltetrahydrofolate(2-) + L-glutamate <=> H+ + N-Formyl-L-glutamate + 5,6,7,8-Tetrahydrofolate  (cytoplasm)
   Genes: HMPREF0462_RS05610 or WP_001223505.1

8. TetrahydrofolateL-glutamate gamma-ligase (ADP-forming), EC 6.3.2.17
   ATP + L-glutamate + 5,6,7,8-Tetrahydrofolate => ADP + H+ + phosphate + Tetrahydrofolyl-[Glu](2)  (cytoplasm)
   Genes: 585538.3.1602_11_19.peg
   MetaNetX MNXR82872

9. Glutamate formiminotransferase (EC 2.1.2.5) @ Glutamate formyltransferase
   5-Formiminotetrahydrofolate + L-glutamate <=> N-Formimidoyl-L-glutamate + H+ + 5,6,7,8-Tetrahydrofolate  (cytoplasm)
   Genes: WP_001223505.1 or HMPREF0462_RS05610
   MetaNetX MNXR32839

10. dihydropteroate synthase, EC 2.5.1.15
   2-Amino-4-hydroxy-6-hydroxymethyl-7,8-dihydropteridine diphosphate + 4-Aminobenzoate => Dihydropteroate + Diphosphate  (cytoplasm)
   Genes: 585538.3.1278_13.peg
   MetaNetX MNXR69004

11. Folylpolyglutamate Synthetase (10Fthf), EC 6.3.2.17
   10-Formyltetrahydrofolate + ATP + 4 L-glutamate => 10-formyltetrahydrofolate-[Glu](5) + ADP + 3 H2O + H+ + phosphate  (cytoplasm)
   Genes: HMPREF0462_RS07650 and HMPREF0462_RS07650
   MetaNetX MNXR81305

12. Meso-diaminopimelate D-dehydrogenase, EC 1.4.1.16
   meso-2,6-Diaminoheptanedioate + H2O + NADP+ <=> H+ + L-2-Amino-6-oxopimelate + NADPH + Ammonium  (cytoplasm)
   Genes: 585538.3.359.peg
   MetaNetX MNXR93769

13. Dihydroneopterin triphosphate pyrophosphatase, EC 3.6.1.-
   7,8-dihydroneopterin 3-triphosphate(4-) + H2O => Dihydroneopterin monophosphate + H+ + Diphosphate  (cytoplasm)
   MetaNetX MNXR1717

14. Dihydroneopterin monophosphate dephosphorylase, EC 3.6.1.-
   Dihydroneopterin monophosphate + H2O => Dihydroneopterin + phosphate  (cytoplasm)
   MetaNetX MNXR1716

15. dihydroneopterin aldolase, EC 4.1.2.25
   Dihydroneopterin => 2-Amino-4-hydroxy-6-hydroxymethyl-7,8-dihydropteridine + glycolaldehyde  (cytoplasm)
   Genes: 585538.3.1529_7.peg or 585538.3.611_7.peg
   MetaNetX MNXR1567

16. 2-amino-4-hydroxy-6-hydroxymethyldihydropteridine diphosphokinase, EC 2.7.6.3
   2-Amino-4-hydroxy-6-hydroxymethyl-7,8-dihydropteridine + ATP => 2-Amino-4-hydroxy-6-hydroxymethyl-7,8-dihydropteridine diphosphate + AMP + H+  (cytoplasm)
   Genes: 585538.3.482.peg
   MetaNetX MNXR55638

17. 5-Formethyltetrahydrofolate Cyclo-Ligase, EC 6.3.3.2
   5-formyltetrahydrofolate(2-) + ATP => ADP + 5,10-Methenyltetrahydrofolate + phosphate  (cytoplasm)
   Genes: WP_000816629.1 or HMPREF0462_RS03145
   Rhea 10491; KEGG R02301; MetaNetX MNXR99668

18. Methenyltetrahydrofolate Cyclohydrolase, EC 3.5.4.9
   H2O + 5,10-Methenyltetrahydrofolate <=> 10-Formyltetrahydrofolate + H+  (cytoplasm)
   Genes: HMPREF0462_RS04045 and HMPREF0462_RS04045
   Rhea 23703; KEGG R01655; MetaNetX MNXR101748

19. formyltetrahydrofolate deformylase, EC 3.5.1.10
   10-Formyltetrahydrofolate + H2O => Formate + H+ + 5,6,7,8-Tetrahydrofolate  (cytoplasm)
   Genes: HMPREF0462_RS06900 or WP_041201545.1
   MetaNetX MNXR2317

20. Methylenetetrahydrofolate Dehydrogenase (NADP), EC 1.5.1.5
   5,10-Methylenetetrahydrofolate + NADP+ <=> 5,10-Methenyltetrahydrofolate + NADPH  (cytoplasm)
   Genes: HMPREF0462_RS04045 and HMPREF0462_RS04045
   Rhea 22815; KEGG R01220; MetaNetX MNXR101749

21. methylenetetrahydrofolate reductase NADPH2, EC 1.5.1.20
   5-Methyltetrahydrofolate + NADP+ <=> 2 H+ + 5,10-Methylenetetrahydrofolate + NADPH  (cytoplasm)
   MetaNetX MNXR3645

22. GTP 7, 8-8, 9-Dihydrolase, EC 3.5.4.16
   GTP + H2O => Formamidopyrimidine nucleoside triphosphate  (cytoplasm)
   Genes: HMPREF0462_RS04730
   MetaNetX MNXR2834

23. Formamidopyrimidine Nucleoside Triphosphate 7, 8-8, 9-Dihydrolase, EC 3.5.4.16
   Formamidopyrimidine nucleoside triphosphate + H2O => 2,5-Diaminopyrimidine nucleoside triphosphate + Formate + H+  (cytoplasm)
   Genes: HMPREF0462_RS04730
   MetaNetX MNXR85297

24. GTP 7, 8-8, 9-Dihydrolase, EC 3.5.4.16
   2,5-Diaminopyrimidine nucleoside triphosphate => 2,5-Diamino-6-(5-triphosphoryl-3,4-trihydroxy-2-oxopentyl)- amino-4-oxopyrimidine  (cytoplasm)
   Genes: HMPREF0462_RS04730
   MetaNetX MNXR74388

25. 2-Amino-4-Hydroxy-6- (Erythro-1, 2, 3-Trihydroxypropyl) Dihydropteridine Triphosphate 7, 8-8, 9-Dihydrolase, EC 3.5.4.16
   7,8-dihydroneopterin 3-triphosphate(4-) + H2O => 2,5-Diamino-6-(5-triphosphoryl-3,4-trihydroxy-2-oxopentyl)- amino-4-oxopyrimidine  (cytoplasm)
   Genes: HMPREF0462_RS04730
   MetaNetX MNXR74304

Subsystem: Folate metabolism